# Fatty acid metabolism - Lucilia sericata (common green bottle fly)
KEGG pathway lsq01212
Organism: Lucilia sericata (common green bottle fly) (Eukaryotes > Animals > Insects > Diptera)
Derived from the reference map by orthology, which does not show that the pathway is active here.
Class: Pathway map

[Fatty acid biosynthesis, elongation (module M00083, complete in this genome)]
1. Acetyl-[acyl-carrier protein] + Malonyl-[acyl-carrier protein] => Acetoacetyl-[acp]. Acetyl-[acyl-carrier protein] + Malonyl-[acyl-carrier protein] <=> Acetoacetyl-[acp] + CO2 + Acyl-carrier protein (R04355, EC 2.3.1.179, 2.3.1.85). Catalysed by fatty acid synthase, animal type: FASN3 (119604430), 119604500, FASN1 (119606902); 3-oxoacyl-[acyl-carrier-protein] synthase II: 119599819.
2. Acetoacetyl-[acp] => (3R)-3-Hydroxybutanoyl-[acyl-carrier protein]. (3R)-3-Hydroxybutanoyl-[acyl-carrier protein] + NADP+ <=> Acetoacetyl-[acp] + NADPH + H+ (R04533, EC 2.3.1.85). Catalysed by fatty acid synthase, animal type: FASN3, 119604500, FASN1.
3. (3R)-3-Hydroxybutanoyl-[acyl-carrier protein] => But-2-enoyl-[acyl-carrier protein]. (3R)-3-Hydroxybutanoyl-[acyl-carrier protein] <=> But-2-enoyl-[acyl-carrier protein] + H2O (R04428, EC 2.3.1.85). Catalysed by fatty acid synthase, animal type: FASN3, 119604500, FASN1.
4. But-2-enoyl-[acyl-carrier protein] => Butyryl-[acp]. Butyryl-[acp] + NADP+ <=> But-2-enoyl-[acyl-carrier protein] + NADPH + H+ (R04430, EC 2.3.1.85, 1.3.1.-). Catalysed by fatty acid synthase, animal type: FASN3, 119604500, FASN1; mitochondrial enoyl-[acyl-carrier protein] reductase / trans-2-enoyl-CoA reductase: 119613121, 119613131.
5. Butyryl-[acp] + Malonyl-[acyl-carrier protein] => 3-Oxohexanoyl-[acp]. Butyryl-[acp] + Malonyl-[acyl-carrier protein] <=> 3-Oxohexanoyl-[acp] + CO2 + Acyl-carrier protein (R04952, EC 2.3.1.179, 2.3.1.85). Catalysed by fatty acid synthase, animal type: FASN3, 119604500, FASN1; 3-oxoacyl-[acyl-carrier-protein] synthase II: 119599819.
6. 3-Oxohexanoyl-[acp] => (3R)-3-Hydroxyhexanoyl-[acyl-carrier protein]. (3R)-3-Hydroxyhexanoyl-[acyl-carrier protein] + NADP+ <=> 3-Oxohexanoyl-[acp] + NADPH + H+ (R04953, EC 2.3.1.85). Catalysed by fatty acid synthase, animal type: FASN3, 119604500, FASN1.
7. (3R)-3-Hydroxyhexanoyl-[acyl-carrier protein] => trans-Hex-2-enoyl-[acp]. (3R)-3-Hydroxyhexanoyl-[acyl-carrier protein] <=> trans-Hex-2-enoyl-[acp] + H2O (R04954, EC 2.3.1.85). Catalysed by fatty acid synthase, animal type: FASN3, 119604500, FASN1.
8. trans-Hex-2-enoyl-[acp] => Hexanoyl-[acp]. Hexanoyl-[acp] + NADP+ <=> trans-Hex-2-enoyl-[acp] + NADPH + H+ (R04956, EC 2.3.1.85, 1.3.1.-). Catalysed by fatty acid synthase, animal type: FASN3, 119604500, FASN1; mitochondrial enoyl-[acyl-carrier protein] reductase / trans-2-enoyl-CoA reductase: 119613121, 119613131.
9. Hexanoyl-[acp] + Malonyl-[acyl-carrier protein] => 3-Oxooctanoyl-[acp]. Hexanoyl-[acp] + Malonyl-[acyl-carrier protein] <=> 3-Oxooctanoyl-[acp] + CO2 + Acyl-carrier protein (R04957, EC 2.3.1.179, 2.3.1.85). Catalysed by fatty acid synthase, animal type: FASN3, 119604500, FASN1; 3-oxoacyl-[acyl-carrier-protein] synthase II: 119599819.
10. 3-Oxooctanoyl-[acp] => (3R)-3-Hydroxyoctanoyl-[acyl-carrier protein]. (3R)-3-Hydroxyoctanoyl-[acyl-carrier protein] + NADP+ <=> 3-Oxooctanoyl-[acp] + NADPH + H+ (R04536, EC 2.3.1.85). Catalysed by fatty acid synthase, animal type: FASN3, 119604500, FASN1.
11. (3R)-3-Hydroxyoctanoyl-[acyl-carrier protein] => trans-Oct-2-enoyl-[acp]. (3R)-3-Hydroxyoctanoyl-[acyl-carrier protein] <=> trans-Oct-2-enoyl-[acp] + H2O (R04537, EC 2.3.1.85). Catalysed by fatty acid synthase, animal type: FASN3, 119604500, FASN1.
12. trans-Oct-2-enoyl-[acp] => Octanoyl-[acp]. Octanoyl-[acp] + NADP+ <=> trans-Oct-2-enoyl-[acp] + NADPH + H+ (R04959, EC 2.3.1.85, 1.3.1.-). Catalysed by fatty acid synthase, animal type: FASN3, 119604500, FASN1; mitochondrial enoyl-[acyl-carrier protein] reductase / trans-2-enoyl-CoA reductase: 119613121, 119613131.
13. Octanoyl-[acp] + Malonyl-[acyl-carrier protein] => 3-Oxodecanoyl-[acp]. Octanoyl-[acp] + Malonyl-[acyl-carrier protein] <=> 3-Oxodecanoyl-[acp] + CO2 + Acyl-carrier protein (R04960, EC 2.3.1.179, 2.3.1.85). Catalysed by fatty acid synthase, animal type: FASN3, 119604500, FASN1; 3-oxoacyl-[acyl-carrier-protein] synthase II: 119599819.
14. 3-Oxodecanoyl-[acp] => (3R)-3-Hydroxydecanoyl-[acyl-carrier protein]. (3R)-3-Hydroxydecanoyl-[acyl-carrier protein] + NADP+ <=> 3-Oxodecanoyl-[acp] + NADPH (R04534, EC 2.3.1.85). Catalysed by fatty acid synthase, animal type: FASN3, 119604500, FASN1.
15. (3R)-3-Hydroxydecanoyl-[acyl-carrier protein] => trans-Dec-2-enoyl-[acp]. (3R)-3-Hydroxydecanoyl-[acyl-carrier protein] <=> trans-Dec-2-enoyl-[acp] + H2O (R04535, EC 2.3.1.85). Catalysed by fatty acid synthase, animal type: FASN3, 119604500, FASN1.
16. trans-Dec-2-enoyl-[acp] => Decanoyl-[acp]. Decanoyl-[acp] + NADP+ <=> trans-Dec-2-enoyl-[acp] + NADPH + H+ (R04962, EC 2.3.1.85, 1.3.1.-). Catalysed by fatty acid synthase, animal type: FASN3, 119604500, FASN1; mitochondrial enoyl-[acyl-carrier protein] reductase / trans-2-enoyl-CoA reductase: 119613121, 119613131.
17. Decanoyl-[acp] + Malonyl-[acyl-carrier protein] => 3-Oxododecanoyl-[acp]. Decanoyl-[acp] + Malonyl-[acyl-carrier protein] <=> 3-Oxododecanoyl-[acp] + CO2 + Acyl-carrier protein (R04963, EC 2.3.1.179, 2.3.1.85). Catalysed by fatty acid synthase, animal type: FASN3, 119604500, FASN1; 3-oxoacyl-[acyl-carrier-protein] synthase II: 119599819.
18. 3-Oxododecanoyl-[acp] => (3R)-3-Hydroxydodecanoyl-[acyl-carrier protein]. (3R)-3-Hydroxydodecanoyl-[acyl-carrier protein] + NADP+ <=> 3-Oxododecanoyl-[acp] + NADPH + H+ (R04964, EC 2.3.1.85). Catalysed by fatty acid synthase, animal type: FASN3, 119604500, FASN1.
19. (3R)-3-Hydroxydodecanoyl-[acyl-carrier protein] => trans-Dodec-2-enoyl-[acp]. (3R)-3-Hydroxydodecanoyl-[acyl-carrier protein] <=> trans-Dodec-2-enoyl-[acp] + H2O (R04965, EC 2.3.1.85). Catalysed by fatty acid synthase, animal type: FASN3, 119604500, FASN1.
20. trans-Dodec-2-enoyl-[acp] => Dodecanoyl-[acyl-carrier protein]. Dodecanoyl-[acyl-carrier protein] + NADP+ <=> trans-Dodec-2-enoyl-[acp] + NADPH + H+ (R04725, EC 2.3.1.85, 1.3.1.-). Catalysed by fatty acid synthase, animal type: FASN3, 119604500, FASN1; mitochondrial enoyl-[acyl-carrier protein] reductase / trans-2-enoyl-CoA reductase: 119613121, 119613131.
21. Dodecanoyl-[acyl-carrier protein] + Malonyl-[acyl-carrier protein] => 3-Oxotetradecanoyl-[acp]. Dodecanoyl-[acyl-carrier protein] + Malonyl-[acyl-carrier protein] <=> 3-Oxotetradecanoyl-[acp] + CO2 + Acyl-carrier protein (R04726, EC 2.3.1.179, 2.3.1.85). Catalysed by fatty acid synthase, animal type: FASN3, 119604500, FASN1; 3-oxoacyl-[acyl-carrier-protein] synthase II: 119599819.
22. 3-Oxotetradecanoyl-[acp] => (3R)-3-Hydroxytetradecanoyl-[acyl-carrier protein]. (3R)-3-Hydroxytetradecanoyl-[acyl-carrier protein] + NADP+ <=> 3-Oxotetradecanoyl-[acp] + NADPH + H+ (R04566, EC 2.3.1.85). Catalysed by fatty acid synthase, animal type: FASN3, 119604500, FASN1.
23. (3R)-3-Hydroxytetradecanoyl-[acyl-carrier protein] => trans-Tetradec-2-enoyl-[acp]. (3R)-3-Hydroxytetradecanoyl-[acyl-carrier protein] <=> trans-Tetradec-2-enoyl-[acp] + H2O (R04568, EC 2.3.1.85). Catalysed by fatty acid synthase, animal type: FASN3, 119604500, FASN1.
24. trans-Tetradec-2-enoyl-[acp] => Tetradecanoyl-[acp]. Tetradecanoyl-[acp] + NADP+ <=> trans-Tetradec-2-enoyl-[acp] + NADPH + H+ (R04967, EC 2.3.1.85, 1.3.1.-). Catalysed by fatty acid synthase, animal type: FASN3, 119604500, FASN1; mitochondrial enoyl-[acyl-carrier protein] reductase / trans-2-enoyl-CoA reductase: 119613121, 119613131.
25. Tetradecanoyl-[acp] + Malonyl-[acyl-carrier protein] => 3-Oxohexadecanoyl-[acp]. Tetradecanoyl-[acp] + Malonyl-[acyl-carrier protein] <=> 3-Oxohexadecanoyl-[acp] + CO2 + Acyl-carrier protein (R04968, EC 2.3.1.179, 2.3.1.85). Catalysed by fatty acid synthase, animal type: FASN3, 119604500, FASN1; 3-oxoacyl-[acyl-carrier-protein] synthase II: 119599819.
26. 3-Oxohexadecanoyl-[acp] => (3R)-3-Hydroxypalmitoyl-[acyl-carrier protein]. (3R)-3-Hydroxypalmitoyl-[acyl-carrier protein] + NADP+ <=> 3-Oxohexadecanoyl-[acp] + NADPH + H+ (R04543, EC 2.3.1.85). Catalysed by fatty acid synthase, animal type: FASN3, 119604500, FASN1.
27. (3R)-3-Hydroxypalmitoyl-[acyl-carrier protein] => trans-Hexadec-2-enoyl-[acp]. (3R)-3-Hydroxypalmitoyl-[acyl-carrier protein] <=> trans-Hexadec-2-enoyl-[acp] + H2O (R04544, EC 2.3.1.85). Catalysed by fatty acid synthase, animal type: FASN3, 119604500, FASN1.
28. trans-Hexadec-2-enoyl-[acp] => Hexadecanoyl-[acp]. Hexadecanoyl-[acp] + NADP+ <=> trans-Hexadec-2-enoyl-[acp] + NADPH + H+ (R04970, EC 2.3.1.85, 1.3.1.-). Catalysed by fatty acid synthase, animal type: FASN3, 119604500, FASN1; mitochondrial enoyl-[acyl-carrier protein] reductase / trans-2-enoyl-CoA reductase: 119613121, 119613131.

[beta-Oxidation (module M00087, complete in this genome)]
1. Palmitoyl-CoA => trans-Hexadec-2-enoyl-CoA. Palmitoyl-CoA + FAD <=> trans-Hexadec-2-enoyl-CoA + FADH2 (R01279, EC 1.3.3.6, 1.3.8.7, 1.3.8.9). Catalysed by acyl-CoA oxidase: 119602186, 119602473, 119602474, 119607566, Acox3 (119607623), ACOX1 (119609090), 119614268; acyl-CoA dehydrogenase: Mcad (119607364); very long chain acyl-CoA dehydrogenase: 119608560, 119608561, 119608567.
2. trans-Hexadec-2-enoyl-CoA <=> (S)-3-Hydroxyhexadecanoyl-CoA. (S)-3-Hydroxyhexadecanoyl-CoA <=> trans-Hexadec-2-enoyl-CoA + H2O (R04738, EC 4.2.1.17). Catalysed by enoyl-CoA hydratase: 119613122, 119613123; enoyl-CoA hydratase / long-chain 3-hydroxyacyl-CoA dehydrogenase: Mtpalpha (119607014).
3. (S)-3-Hydroxyhexadecanoyl-CoA <=> 3-Oxopalmitoyl-CoA. (S)-3-Hydroxyhexadecanoyl-CoA + NAD+ <=> 3-Oxopalmitoyl-CoA + NADH + H+ (R04737, EC 1.1.1.211). Catalysed by enoyl-CoA hydratase / long-chain 3-hydroxyacyl-CoA dehydrogenase: Mtpalpha.
4. 3-Oxopalmitoyl-CoA <=> Tetradecanoyl-CoA + Acetyl-CoA. Tetradecanoyl-CoA + Acetyl-CoA <=> CoA + 3-Oxopalmitoyl-CoA (R03991, EC 2.3.1.16). Catalysed by acetyl-CoA acyltransferase 2: yip2 (119612194); acetyl-CoA acyltransferase: Mtpbeta (119600606).
5. Tetradecanoyl-CoA => trans-Tetradec-2-enoyl-CoA. Tetradecanoyl-CoA + FAD <=> trans-Tetradec-2-enoyl-CoA + FADH2 (R03990, EC 1.3.3.6, 1.3.8.7, 1.3.8.9). Catalysed by acyl-CoA oxidase: 119602186, 119602473, 119602474, 119607566, Acox3, ACOX1, 119614268; acyl-CoA dehydrogenase: Mcad; very long chain acyl-CoA dehydrogenase: 119608560, 119608561, 119608567.
6. trans-Tetradec-2-enoyl-CoA <=> (S)-3-Hydroxytetradecanoyl-CoA. (S)-3-Hydroxytetradecanoyl-CoA <=> trans-Tetradec-2-enoyl-CoA + H2O (R04740, EC 4.2.1.17). Catalysed by enoyl-CoA hydratase: 119613122, 119613123; enoyl-CoA hydratase / long-chain 3-hydroxyacyl-CoA dehydrogenase: Mtpalpha.
7. (S)-3-Hydroxytetradecanoyl-CoA <=> 3-Oxotetradecanoyl-CoA. (S)-3-Hydroxytetradecanoyl-CoA + NAD+ <=> 3-Oxotetradecanoyl-CoA + NADH (R04739, EC 1.1.1.211). Catalysed by enoyl-CoA hydratase / long-chain 3-hydroxyacyl-CoA dehydrogenase: Mtpalpha.
8. 3-Oxotetradecanoyl-CoA <=> Lauroyl-CoA + Acetyl-CoA. Lauroyl-CoA + Acetyl-CoA <=> CoA + 3-Oxotetradecanoyl-CoA (R03858, EC 2.3.1.16). Catalysed by acetyl-CoA acyltransferase 2: yip2; acetyl-CoA acyltransferase: Mtpbeta.
9. Lauroyl-CoA => 2-trans-Dodecenoyl-CoA. Lauroyl-CoA + FAD <=> 2-trans-Dodecenoyl-CoA + FADH2 (R03857, EC 1.3.3.6, 1.3.8.7). Catalysed by acyl-CoA oxidase: 119602186, 119602473, 119602474, 119607566, Acox3, ACOX1, 119614268; acyl-CoA dehydrogenase: Mcad.
10. 2-trans-Dodecenoyl-CoA <=> (S)-3-Hydroxydodecanoyl-CoA. (S)-3-Hydroxydodecanoyl-CoA <=> 2-trans-Dodecenoyl-CoA + H2O (R04170, EC 4.2.1.17). Catalysed by enoyl-CoA hydratase: 119613122, 119613123; enoyl-CoA hydratase / long-chain 3-hydroxyacyl-CoA dehydrogenase: Mtpalpha.
11. (S)-3-Hydroxydodecanoyl-CoA <=> 3-Oxododecanoyl-CoA. (S)-3-Hydroxydodecanoyl-CoA + NAD+ <=> 3-Oxododecanoyl-CoA + NADH + H+ (R04741, EC 1.1.1.211). Catalysed by enoyl-CoA hydratase / long-chain 3-hydroxyacyl-CoA dehydrogenase: Mtpalpha.
12. 3-Oxododecanoyl-CoA <=> Decanoyl-CoA + Acetyl-CoA. Decanoyl-CoA + Acetyl-CoA <=> CoA + 3-Oxododecanoyl-CoA (R04742, EC 2.3.1.16). Catalysed by acetyl-CoA acyltransferase 2: yip2; acetyl-CoA acyltransferase: Mtpbeta.
13. Decanoyl-CoA => trans-Dec-2-enoyl-CoA. Decanoyl-CoA + FAD <=> trans-Dec-2-enoyl-CoA + FADH2 (R04754, EC 1.3.3.6, 1.3.8.7). Catalysed by acyl-CoA oxidase: 119602186, 119602473, 119602474, 119607566, Acox3, ACOX1, 119614268; acyl-CoA dehydrogenase: Mcad.
14. trans-Dec-2-enoyl-CoA <=> (S)-Hydroxydecanoyl-CoA. (S)-Hydroxydecanoyl-CoA <=> trans-Dec-2-enoyl-CoA + H2O (R04744, EC 4.2.1.17). Catalysed by enoyl-CoA hydratase: 119613122, 119613123; enoyl-CoA hydratase / long-chain 3-hydroxyacyl-CoA dehydrogenase: Mtpalpha.
15. (S)-Hydroxydecanoyl-CoA <=> 3-Oxodecanoyl-CoA. (S)-Hydroxydecanoyl-CoA + NAD+ <=> 3-Oxodecanoyl-CoA + NADH + H+ (R04743, EC 1.1.1.211). Catalysed by enoyl-CoA hydratase / long-chain 3-hydroxyacyl-CoA dehydrogenase: Mtpalpha.
16. 3-Oxodecanoyl-CoA <=> Octanoyl-CoA + Acetyl-CoA. Octanoyl-CoA + Acetyl-CoA <=> CoA + 3-Oxodecanoyl-CoA (R03778, EC 2.3.1.16). Catalysed by acetyl-CoA acyltransferase 2: yip2; acetyl-CoA acyltransferase: Mtpbeta.
17. Octanoyl-CoA => trans-Oct-2-enoyl-CoA. Octanoyl-CoA + FAD <=> trans-Oct-2-enoyl-CoA + FADH2 (R03777, EC 1.3.3.6, 1.3.8.7). Catalysed by acyl-CoA oxidase: 119602186, 119602473, 119602474, 119607566, Acox3, ACOX1, 119614268; acyl-CoA dehydrogenase: Mcad.
18. trans-Oct-2-enoyl-CoA <=> (S)-3-Hydroxyoctanoyl-CoA. (S)-3-Hydroxyoctanoyl-CoA <=> trans-Oct-2-enoyl-CoA + H2O (R04746, EC 4.2.1.17). Catalysed by enoyl-CoA hydratase: 119613122, 119613123; enoyl-CoA hydratase / long-chain 3-hydroxyacyl-CoA dehydrogenase: Mtpalpha.
19. (S)-3-Hydroxyoctanoyl-CoA <=> 3-Oxooctanoyl-CoA. (S)-3-Hydroxyoctanoyl-CoA + NAD+ <=> 3-Oxooctanoyl-CoA + NADH + H+ (R04745, EC 1.1.1.211). Catalysed by enoyl-CoA hydratase / long-chain 3-hydroxyacyl-CoA dehydrogenase: Mtpalpha.
20. 3-Oxooctanoyl-CoA <=> Hexanoyl-CoA + Acetyl-CoA. Hexanoyl-CoA + Acetyl-CoA <=> CoA + 3-Oxooctanoyl-CoA (R04747, EC 2.3.1.16). Catalysed by acetyl-CoA acyltransferase 2: yip2; acetyl-CoA acyltransferase: Mtpbeta.
21. Hexanoyl-CoA => trans-Hex-2-enoyl-CoA. Hexanoyl-CoA + FAD <=> trans-Hex-2-enoyl-CoA + FADH2 (R04751, EC 1.3.3.6, 1.3.8.5, 1.3.8.7). Catalysed by acyl-CoA oxidase: 119602186, 119602473, 119602474, 119607566, Acox3, ACOX1, 119614268; acyl-CoA dehydrogenase: Mcad; short-chain 2-methylacyl-CoA dehydrogenase: 119601099.
22. trans-Hex-2-enoyl-CoA <=> (S)-Hydroxyhexanoyl-CoA. (S)-Hydroxyhexanoyl-CoA <=> trans-Hex-2-enoyl-CoA + H2O (R04749, EC 4.2.1.17). Catalysed by enoyl-CoA hydratase: 119613122, 119613123; enoyl-CoA hydratase / long-chain 3-hydroxyacyl-CoA dehydrogenase: Mtpalpha.
23. (S)-Hydroxyhexanoyl-CoA <=> 3-Oxohexanoyl-CoA. (S)-Hydroxyhexanoyl-CoA + NAD+ <=> 3-Oxohexanoyl-CoA + NADH + H+ (R04748, EC 1.1.1.211). Catalysed by enoyl-CoA hydratase / long-chain 3-hydroxyacyl-CoA dehydrogenase: Mtpalpha.
24. 3-Oxohexanoyl-CoA <=> Butanoyl-CoA + Acetyl-CoA. Acetyl-CoA + Butanoyl-CoA <=> CoA + 3-Oxohexanoyl-CoA (R01177, EC 2.3.1.16, 2.3.1.9). Catalysed by acetyl-CoA C-acetyltransferase: 119602328, Acat1 (119604685), Acat2 (119608258); acetyl-CoA acyltransferase 2: yip2; acetyl-CoA acyltransferase: Mtpbeta.
25. Butanoyl-CoA <=> Crotonoyl-CoA. Butanoyl-CoA + FAD <=> FADH2 + Crotonoyl-CoA (R01175, EC 1.3.3.6, 1.3.8.7). Catalysed by acyl-CoA oxidase: 119602186, 119602473, 119602474, 119607566, Acox3, ACOX1, 119614268; acyl-CoA dehydrogenase: Mcad; short-chain 2-methylacyl-CoA dehydrogenase: 119601099.
26. Crotonoyl-CoA <=> (S)-3-Hydroxybutanoyl-CoA. (S)-3-Hydroxybutanoyl-CoA <=> Crotonoyl-CoA + H2O (R03026, EC 4.2.1.17). Catalysed by enoyl-CoA hydratase: 119613122, 119613123; enoyl-CoA hydratase / long-chain 3-hydroxyacyl-CoA dehydrogenase: Mtpalpha.
27. (S)-3-Hydroxybutanoyl-CoA <=> Acetoacetyl-CoA. Reaction R01975. No gene is listed for this step.
28. Acetoacetyl-CoA <=> Acetyl-CoA. 2 Acetyl-CoA <=> CoA + Acetoacetyl-CoA (R00238, EC 2.3.1.16, 2.3.1.9). Catalysed by acetyl-CoA C-acetyltransferase: 119602328, Acat1, Acat2; acetyl-CoA acyltransferase 2: yip2; acetyl-CoA acyltransferase: Mtpbeta.

[Fatty acid elongation in mitochondria (module M00085, complete in this genome)]
1. Acyl-CoA + Acetyl-CoA => 3-Oxoacyl-CoA. Acyl-CoA + Acetyl-CoA <=> CoA + 3-Oxoacyl-CoA (R00391, EC 2.3.1.16). Catalysed by acetyl-CoA acyltransferase 2: yip2; acetyl-CoA acyltransferase: Mtpbeta.
2. 3-Oxoacyl-CoA => (3S)-3-Hydroxyacyl-CoA. (3S)-3-Hydroxyacyl-CoA + NAD+ <=> 3-Oxoacyl-CoA + NADH + H+ (R01778, EC 1.1.1.211). Catalysed by enoyl-CoA hydratase / long-chain 3-hydroxyacyl-CoA dehydrogenase: Mtpalpha.
3. (3S)-3-Hydroxyacyl-CoA => trans-2,3-Dehydroacyl-CoA. (3S)-3-Hydroxyacyl-CoA <=> trans-2,3-Dehydroacyl-CoA + H2O (R02685, EC 4.2.1.17). Catalysed by enoyl-CoA hydratase: 119613122, 119613123; enoyl-CoA hydratase / long-chain 3-hydroxyacyl-CoA dehydrogenase: Mtpalpha.
4. trans-2,3-Dehydroacyl-CoA => Acyl-CoA. Acyl-CoA + NADP+ <=> trans-2,3-Dehydroacyl-CoA + NADPH + H+ (R07162, EC 1.3.1.38). Catalysed by mitochondrial enoyl-[acyl-carrier protein] reductase / trans-2-enoyl-CoA reductase: 119613121, 119613131.
5. From the substrate of step 1: Butanoyl-CoA + Acetyl-CoA <=> 3-Oxohexanoyl-CoA. Reaction R01177 (119602328, Acat1, Acat2, yip2, Mtpbeta), as in step 24 of module M00087.
6. 3-Oxohexanoyl-CoA <=> (S)-Hydroxyhexanoyl-CoA. Reaction R04748 (Mtpalpha), as in step 23 of module M00087.
7. (S)-Hydroxyhexanoyl-CoA <=> trans-Hex-2-enoyl-CoA. Reaction R04749 (119613122, 119613123, Mtpalpha), as in step 22 of module M00087.
8. trans-Hex-2-enoyl-CoA => Hexanoyl-CoA. trans-Hex-2-enoyl-CoA + NADPH + H+ <=> Hexanoyl-CoA + NADP+ (R06985, EC 1.3.1.38). Catalysed by mitochondrial enoyl-[acyl-carrier protein] reductase / trans-2-enoyl-CoA reductase: 119613121, 119613131.
9. Hexanoyl-CoA + Acetyl-CoA <=> 3-Oxooctanoyl-CoA. Reaction R04747 (yip2, Mtpbeta), as in step 20 of module M00087.
10. 3-Oxooctanoyl-CoA <=> (S)-3-Hydroxyoctanoyl-CoA. Reaction R04745 (Mtpalpha), as in step 19 of module M00087.
11. (S)-3-Hydroxyoctanoyl-CoA <=> trans-Oct-2-enoyl-CoA. Reaction R04746 (119613122, 119613123, Mtpalpha), as in step 18 of module M00087.
12. trans-Oct-2-enoyl-CoA => Octanoyl-CoA. Octanoyl-CoA + NADP+ <=> trans-Oct-2-enoyl-CoA + NADPH + H+ (R03776, EC 1.3.1.38). Catalysed by mitochondrial enoyl-[acyl-carrier protein] reductase / trans-2-enoyl-CoA reductase: 119613121, 119613131.
13. Octanoyl-CoA + Acetyl-CoA <=> 3-Oxodecanoyl-CoA. Reaction R03778 (yip2, Mtpbeta), as in step 16 of module M00087.
14. 3-Oxodecanoyl-CoA <=> (S)-Hydroxydecanoyl-CoA. Reaction R04743 (Mtpalpha), as in step 15 of module M00087.
15. (S)-Hydroxydecanoyl-CoA <=> trans-Dec-2-enoyl-CoA. Reaction R04744 (119613122, 119613123, Mtpalpha), as in step 14 of module M00087.
16. trans-Dec-2-enoyl-CoA => Decanoyl-CoA. Decanoyl-CoA + NADP+ <=> trans-Dec-2-enoyl-CoA + NADPH + H+ (R04753, EC 1.3.1.38). Catalysed by mitochondrial enoyl-[acyl-carrier protein] reductase / trans-2-enoyl-CoA reductase: 119613121, 119613131.
17. Decanoyl-CoA + Acetyl-CoA <=> 3-Oxododecanoyl-CoA. Reaction R04742 (yip2, Mtpbeta), as in step 12 of module M00087.
18. 3-Oxododecanoyl-CoA <=> (S)-3-Hydroxydodecanoyl-CoA. Reaction R04741 (Mtpalpha), as in step 11 of module M00087.
19. (S)-3-Hydroxydodecanoyl-CoA <=> 2-trans-Dodecenoyl-CoA. Reaction R04170 (119613122, 119613123, Mtpalpha), as in step 10 of module M00087.
20. 2-trans-Dodecenoyl-CoA => Lauroyl-CoA. Lauroyl-CoA + NADP+ <=> 2-trans-Dodecenoyl-CoA + NADPH + H+ (R03856, EC 1.3.1.38). Catalysed by mitochondrial enoyl-[acyl-carrier protein] reductase / trans-2-enoyl-CoA reductase: 119613121, 119613131.
21. Lauroyl-CoA + Acetyl-CoA <=> 3-Oxotetradecanoyl-CoA. Reaction R03858 (yip2, Mtpbeta), as in step 8 of module M00087.
22. 3-Oxotetradecanoyl-CoA <=> (S)-3-Hydroxytetradecanoyl-CoA. Reaction R04739 (Mtpalpha), as in step 7 of module M00087.
23. (S)-3-Hydroxytetradecanoyl-CoA <=> trans-Tetradec-2-enoyl-CoA. Reaction R04740 (119613122, 119613123, Mtpalpha), as in step 6 of module M00087.
24. trans-Tetradec-2-enoyl-CoA => Tetradecanoyl-CoA. Tetradecanoyl-CoA + NADP+ <=> trans-Tetradec-2-enoyl-CoA + NADPH + H+ (R03989, EC 1.3.1.38). Catalysed by mitochondrial enoyl-[acyl-carrier protein] reductase / trans-2-enoyl-CoA reductase: 119613121, 119613131.
25. Tetradecanoyl-CoA + Acetyl-CoA <=> 3-Oxopalmitoyl-CoA. Reaction R03991 (yip2, Mtpbeta), as in step 4 of module M00087.
26. 3-Oxopalmitoyl-CoA <=> (S)-3-Hydroxyhexadecanoyl-CoA. Reaction R04737 (Mtpalpha), as in step 3 of module M00087.
27. (S)-3-Hydroxyhexadecanoyl-CoA <=> trans-Hexadec-2-enoyl-CoA. Reaction R04738 (119613122, 119613123, Mtpalpha), as in step 2 of module M00087.
28. trans-Hexadec-2-enoyl-CoA => Palmitoyl-CoA. Palmitoyl-CoA + NADP+ <=> trans-Hexadec-2-enoyl-CoA + NADPH + H+ (R01278, EC 1.3.1.38). Catalysed by mitochondrial enoyl-[acyl-carrier protein] reductase / trans-2-enoyl-CoA reductase: 119613121, 119613131.

[beta-Oxidation, peroxisome, VLCFA (module M00861, complete in this genome)]
1. (6Z,9Z,12Z,15Z,18Z,21Z)-Tetracosahexaenoyl-CoA => (2E,6Z,9Z,12Z,15Z,18Z,21Z)-Tetracosaheptaenoyl-CoA. (6Z,9Z,12Z,15Z,18Z,21Z)-Tetracosahexaenoyl-CoA + Oxygen <=> (2E,6Z,9Z,12Z,15Z,18Z,21Z)-Tetracosaheptaenoyl-CoA + Hydrogen peroxide (R07934, EC 1.3.3.6). Catalysed by acyl-CoA oxidase: 119602186, 119602473, 119602474, 119607566, Acox3, ACOX1, 119614268.
2. (2E,6Z,9Z,12Z,15Z,18Z,21Z)-Tetracosaheptaenoyl-CoA => (3R,6Z,9Z,12Z,15Z,18Z,21Z)-3-Hydroxytetracosahexaenoyl-CoA. (3R,6Z,9Z,12Z,15Z,18Z,21Z)-3-Hydroxytetracosahexaenoyl-CoA <=> (2E,6Z,9Z,12Z,15Z,18Z,21Z)-Tetracosaheptaenoyl-CoA + H2O (R07935, EC 4.2.1.119). Catalysed by (3R)-3-hydroxyacyl-CoA dehydrogenase / 3a,7a,12a-trihydroxy-5b-cholest-24-enoyl-CoA hydratase / enoyl-CoA hydratase 2: Mfe2 (119599856).
3. (3R,6Z,9Z,12Z,15Z,18Z,21Z)-3-Hydroxytetracosahexaenoyl-CoA => (6Z,9Z,12Z,15Z,18Z,21Z)-3-Oxotetracosahexaenoyl-CoA. (3R,6Z,9Z,12Z,15Z,18Z,21Z)-3-Hydroxytetracosahexaenoyl-CoA + NAD+ <=> (6Z,9Z,12Z,15Z,18Z,21Z)-3-Oxotetracosahexaenoyl-CoA + NADH + H+ (R07936, EC 1.1.1.-). Catalysed by (3R)-3-hydroxyacyl-CoA dehydrogenase / 3a,7a,12a-trihydroxy-5b-cholest-24-enoyl-CoA hydratase / enoyl-CoA hydratase 2: Mfe2.
4. (6Z,9Z,12Z,15Z,18Z,21Z)-3-Oxotetracosahexaenoyl-CoA => (4Z,7Z,10Z,13Z,16Z,19Z)-Docosahexaenoyl-CoA. (4Z,7Z,10Z,13Z,16Z,19Z)-Docosahexaenoyl-CoA + Acetyl-CoA <=> CoA + (6Z,9Z,12Z,15Z,18Z,21Z)-3-Oxotetracosahexaenoyl-CoA (R07937, EC 2.3.1.176). Catalysed by sterol carrier protein 2: ScpX (119603570).
5. New starting compound: (6Z,9Z,12Z,15Z,18Z)-Tetracosapentaenoyl-CoA => (2E,6Z,9Z,12Z,15Z,18Z)-Tetracosahexaenoyl-CoA. (6Z,9Z,12Z,15Z,18Z)-Tetracosapentaenoyl-CoA + Oxygen <=> (2E,6Z,9Z,12Z,15Z,18Z)-Tetracosahexaenoyl-CoA + Hydrogen peroxide (R07950, EC 1.3.3.6). Catalysed by acyl-CoA oxidase: 119602186, 119602473, 119602474, 119607566, Acox3, ACOX1, 119614268.
6. (2E,6Z,9Z,12Z,15Z,18Z)-Tetracosahexaenoyl-CoA => (3R,6Z,9Z,12Z,15Z,18Z)-3-Hydroxytetracosapentaenoyl-CoA. (3R,6Z,9Z,12Z,15Z,18Z)-3-Hydroxytetracosapentaenoyl-CoA <=> (2E,6Z,9Z,12Z,15Z,18Z)-Tetracosahexaenoyl-CoA + H2O (R07951, EC 4.2.1.119). Catalysed by (3R)-3-hydroxyacyl-CoA dehydrogenase / 3a,7a,12a-trihydroxy-5b-cholest-24-enoyl-CoA hydratase / enoyl-CoA hydratase 2: Mfe2.
7. (3R,6Z,9Z,12Z,15Z,18Z)-3-Hydroxytetracosapentaenoyl-CoA => (6Z,9Z,12Z,15Z,18Z)-3-Oxotetracosapentaenoyl-CoA. (3R,6Z,9Z,12Z,15Z,18Z)-3-Hydroxytetracosapentaenoyl-CoA + NAD+ <=> (6Z,9Z,12Z,15Z,18Z)-3-Oxotetracosapentaenoyl-CoA + NADH + H+ (R07952, EC 1.1.1.-). Catalysed by (3R)-3-hydroxyacyl-CoA dehydrogenase / 3a,7a,12a-trihydroxy-5b-cholest-24-enoyl-CoA hydratase / enoyl-CoA hydratase 2: Mfe2.
8. (6Z,9Z,12Z,15Z,18Z)-3-Oxotetracosapentaenoyl-CoA => (4Z,7Z,10Z,13Z,16Z)-Docosapentaenoyl-CoA. (4Z,7Z,10Z,13Z,16Z)-Docosapentaenoyl-CoA + Acetyl-CoA <=> CoA + (6Z,9Z,12Z,15Z,18Z)-3-Oxotetracosapentaenoyl-CoA (R07953, EC 2.3.1.176). Catalysed by sterol carrier protein 2: ScpX.

[Fatty acid biosynthesis, initiation (module M00082, complete in this genome)]
1. Acetyl-CoA => Malonyl-CoA. ATP + Acetyl-CoA + HCO3- <=> ADP + Orthophosphate + Malonyl-CoA (R00742, EC 6.4.1.2). Catalysed by acetyl-CoA carboxylase / biotin carboxylase 1: ACC (119616108).
2. Malonyl-CoA => Malonyl-[acyl-carrier protein]. Malonyl-CoA + Acyl-carrier protein <=> CoA + Malonyl-[acyl-carrier protein] (R01626, EC 2.3.1.39, 2.3.1.85). Catalysed by [acyl-carrier-protein] S-malonyltransferase: beg (119613569); fatty acid synthase, animal type: FASN3, 119604500, FASN1.
3. From the substrate of step 1: Acetyl-CoA => Acetyl-[acyl-carrier protein]. Acetyl-CoA + Acyl-carrier protein <=> CoA + Acetyl-[acyl-carrier protein] (R01624, EC 2.3.1.85). Catalysed by fatty acid synthase, animal type: FASN3, 119604500, FASN1.
4. Acetyl-[acyl-carrier protein] + Malonyl-[acyl-carrier protein] => Acetoacetyl-[acp]. Reaction R04355 (FASN3, 119604500, FASN1, 119599819), as in step 1 of module M00083.

[Further reactions]
  Hexadecanoic acid => Palmitoyl-CoA. ATP + Hexadecanoic acid + CoA <=> AMP + Palmitoyl-CoA + Diphosphate (R01280, EC 6.2.1.3). Catalysed by long-chain-fatty-acid---CoA ligase: 119601095, Acsl (119606935); long-chain-fatty-acid---CoA ligase: 119609231, bgm (119609233), 119609235.
  Hexadecanoyl-[acp] => Hexadecanoic acid. Hexadecanoyl-[acp] + H2O <=> Acyl-carrier protein + Hexadecanoic acid (R01706, EC 2.3.1.85). Catalysed by fatty acid synthase, animal type: FASN3, 119604500, FASN1.
  Hexadecanoyl-[acp] => 3-Oxostearoyl-[acp]. Hexadecanoyl-[acp] + Malonyl-[acyl-carrier protein] <=> 3-Oxostearoyl-[acp] + Acyl-carrier protein + CO2 (R07762, EC 2.3.1.179, 2.3.1.199). Catalysed by 3-oxoacyl-[acyl-carrier-protein] synthase II: 119599819; elongation of very long chain fatty acids protein 6: Baldspot (119608969).
  Palmitoyl-CoA => Hexadecanoic acid. Palmitoyl-CoA + H2O <=> CoA + Hexadecanoic acid (R01274, EC 3.1.2.22). Catalysed by palmitoyl-protein thioesterase: Ppt1 (119599958), Ppt2 (119605201).
  Palmitoyl-CoA => 3-Oxostearoyl-CoA. Malonyl-CoA + Palmitoyl-CoA <=> 3-Oxostearoyl-CoA + CoA + CO2 (R07758, EC 2.3.1.199). Catalysed by elongation of very long chain fatty acids protein 6: Baldspot.
  3-Oxostearoyl-CoA => 3-Hydroxyoctadecanoyl-CoA. 3-Oxostearoyl-CoA + NADPH + H+ <=> 3-Hydroxyoctadecanoyl-CoA + NADP+ (R07759, EC 1.1.1.330). Catalysed by 17beta-estradiol 17-dehydrogenase / very-long-chain 3-oxoacyl-CoA reductase: spidey (119607342).
  3-Hydroxyoctadecanoyl-CoA => (2E)-Octadecenoyl-CoA. 3-Hydroxyoctadecanoyl-CoA <=> (2E)-Octadecenoyl-CoA + H2O (R07760, EC 4.2.1.134). Catalysed by very-long-chain (3R)-3-hydroxyacyl-CoA dehydratase: Hacd1 (119603986), Hacd2 (119608822).
  (2E)-Octadecenoyl-CoA => Stearoyl-CoA. (2E)-Octadecenoyl-CoA + NADPH + H+ <=> Stearoyl-CoA + NADP+ (R07761, EC 1.3.1.93). Catalysed by very-long-chain enoyl-CoA reductase: Sc2 (119614956).
  Links Stearoyl-CoA and Oleoyl-CoA. Stearoyl-CoA + 2 Ferrocytochrome b5 + Oxygen + 2 H+ <=> Oleoyl-CoA + 2 Ferricytochrome b5 + 2 H2O (R02222, EC 1.14.19.1). Catalysed by stearoyl-CoA desaturase (Delta-9 desaturase): 119600652, 119602267, 119602268, 119610617, 119610618, 119610619.
  L-Palmitoylcarnitine => Palmitoyl-CoA. Palmitoyl-CoA + L-Carnitine <=> CoA + L-Palmitoylcarnitine (R01923, EC 2.3.1.21). Catalysed by carnitine O-palmitoyltransferase 1, liver isoform: whd (119603738); carnitine O-palmitoyltransferase 2: CPT2 (119614984).
  Malonate => Malonyl-CoA. ATP + Malonate + CoA <=> AMP + Diphosphate + Malonyl-CoA (R12300, EC 6.2.1.76, 6.2.1.-). Catalysed by malonyl-CoA/methylmalonyl-CoA synthetase: Acsf3 (119600604).

[Other genes on the map]
  119600275: elongation of very long chain fatty acids protein [K10250; EC 2.3.1.199]
  119600277: elongation of very long chain fatty acids protein AAEL008004 isoform X1 [K10250; EC 2.3.1.199]
  Elovl7 (119601181): elongation of very long chain fatty acids protein [K10250; EC 2.3.1.199]
  119606309: estradiol 17-beta-dehydrogenase 8 [K13370; EC 1.1.1.62, 1.1.1.239]

[Modules complete in this genome]
  beta-Oxidation, acyl-CoA synthesis (M00086)
  Fatty acid elongation in endoplasmic reticulum (M00415)
  Fatty acid biosynthesis, initiation (M00082)
  Fatty acid biosynthesis, elongation (M00083)
  Fatty acid elongation in mitochondria (M00085)
  beta-Oxidation (M00087)
  beta-Oxidation, peroxisome, VLCFA (M00861)
